1587.750 (emmamglass/ProbioticsAndWomensHealth): Phenylalanine, tyrosine and tryptophan biosynthesis
Organism: Lactobacillus helveticus
10 reactions and 15 genes.
The model file names no subsystems; reactions are grouped by the subsystem or pathway that their identifiers have in BiGG, VMH, KEGG or MetaCyc, so a group may be only a fragment of its pathway.
The model names genes by KEGG entries, such as ncb:C0V82_24565. These are probably homologs, not this organism's own genes.

- Pretyrosine + H+ => L-Phenylalanine + H2O + CO2 in the cytosol. L-Arogenate hydro-lyase (decarboxylating) (EC 4.2.1.51, 4.2.1.91), encoded by ncb:C0V82_24565 or prag:EKN56_17810 or nen:NCHU2750_06930 or pge:LG71_10090 or bbay:A4V04_08065 or anx:ACH33_05130 or rhz:RHPLAN_60260.
- Oxaloacetate + Pretyrosine <=> L-Aspartate + Prephenate in the cytosol. L-arogenate:2-oxoglutarate aminotransferase (EC 2.6.1.57, 2.6.1.78), encoded by mdv:C5Q96_00430.
- Prephenate + H+ => Phenylpyruvate + H2O + CO2 in the cytosol. Prephenate Dehydratase (EC 4.2.1.51, 4.2.1.91), encoded by ncb:C0V82_24565 or prag:EKN56_17810 or nen:NCHU2750_06930 or pge:LG71_10090 or bbay:A4V04_08065 or anx:ACH33_05130 or rhz:RHPLAN_60260.
- Chorismate + L-Glutamine => Pyruvate + L-Glutamate + H+ + Anthranilate in the cytosol. ANS (EC 4.1.3.27), encoded by sen:SACE_5354.
- Anthranilate + PRPP => PPi + H+ + N-5-phosphoribosyl-anthranilate in the cytosol. ANPRT (EC 2.4.2.18), encoded by daa:AKL17_1428 or lhr:R0052_11160.
- N-5-phosphoribosyl-anthranilate <=> 1-(2-carboxyphenylamino)-1-deoxyribulose 5-phosphate in the cytosol. Pra Isomerase (EC 5.3.1.24), encoded by lhr:R0052_11170.
- H+ + 1-(2-carboxyphenylamino)-1-deoxyribulose 5-phosphate => H2O + CO2 + Indoleglycerol phosphate in the cytosol. 1-(2-Carboxyphenylamino)-1-deoxy-D-ribulose-5-phosphate (EC 4.1.1.48), encoded by lhr:R0052_11165.
- Indoleglycerol phosphate <=> indol + Glyceraldehyde3-phosphate in the cytosol. (1S,2R)-1-C-(Indol-3-Yl)Glycerol 3-Phosphate D-Glyceraldehyde-3-Phosphate-Lyase (EC 4.1.2.8, 4.2.1.20), encoded by lhr:R0052_11180 or lhr:R0052_11175.
- L-Serine + indol => L-Tryptophan + H2O in the cytosol. L-Serine hydro-lyase (adding indoleglycerol-phosphate) (EC 4.2.1.122, 4.2.1.20), encoded by lhr:R0052_11180 or lhr:R0052_11175.
- NH3 + Chorismate => H2O + Pyruvate + H+ + Anthranilate in the cytosol. Chorismate Pyruvate-Lyase (Amino-Accepting; Anthranilate-Forming) (EC 4.1.3.27), encoded by sen:SACE_5354.

Genes: ncb:C0V82_24565, prag:EKN56_17810, nen:NCHU2750_06930, pge:LG71_10090, bbay:A4V04_08065, anx:ACH33_05130, rhz:RHPLAN_60260, lhr:R0052_11180, lhr:R0052_11175, lhr:R0052_11170, daa:AKL17_1428, lhr:R0052_11160, mdv:C5Q96_00430, sen:SACE_5354, lhr:R0052_11165